Pathway: Pinene, camphor and geraniol degradation - Enterobacter sp. N18-03635
KEGG pathway enb00907
Organism: Enterobacter sp. N18-03635 (Prokaryotes > Bacteria > Enterobacteria > Enterobacter)
Projected from a reference pathway through KEGG orthologs, so not all of it need apply to this organism.
Class: Metabolism > Metabolism of terpenoids and polyketides

Reactions
Geraniol => Geranial. Geraniol + NADP+ <=> Geranial + NADPH + H+ (R03581, EC 1.1.1.183). Catalysed by alcohol/geraniol dehydrogenase (NADP+): ELK40_20220.
7-Methyl-3-oxo-6-octenoyl-CoA => 5-Methylhex-4-enoyl-CoA. 7-Methyl-3-oxo-6-octenoyl-CoA + CoA <=> 5-Methylhex-4-enoyl-CoA + Acetyl-CoA (R08091, EC 2.3.1.16). Catalysed by acetyl-CoA acyltransferase: fadI (ELK40_16125), fadA (ELK40_21580).
(2E)-5-Methylhexa-2,4-dienoyl-CoA => 3-Hydroxy-5-methylhex-4-enoyl-CoA. (2E)-5-Methylhexa-2,4-dienoyl-CoA + H2O <=> 3-Hydroxy-5-methylhex-4-enoyl-CoA (R08093, EC 4.2.1.17). Catalysed by enoyl-CoA hydratase: ELK40_10655; 3-hydroxyacyl-CoA dehydrogenase / enoyl-CoA hydratase / 3-hydroxybutyryl-CoA epimerase: fadJ (ELK40_16120); 3-hydroxyacyl-CoA dehydrogenase / enoyl-CoA hydratase / 3-hydroxybutyryl-CoA epimerase / enoyl-CoA isomerase: fadB (ELK40_21575).
3-Hydroxy-5-methylhex-4-enoyl-CoA => 5-Methyl-3-oxo-4-hexenoyl-CoA. 3-Hydroxy-5-methylhex-4-enoyl-CoA + NAD+ <=> 5-Methyl-3-oxo-4-hexenoyl-CoA + NADH + H+ (R08094, EC 1.1.1.35). Catalysed by 3-hydroxyacyl-CoA dehydrogenase / enoyl-CoA hydratase / 3-hydroxybutyryl-CoA epimerase: fadJ; 3-hydroxyacyl-CoA dehydrogenase / enoyl-CoA hydratase / 3-hydroxybutyryl-CoA epimerase / enoyl-CoA isomerase: fadB.
5-Methyl-3-oxo-4-hexenoyl-CoA => 3-Methylcrotonyl-CoA. 5-Methyl-3-oxo-4-hexenoyl-CoA + CoA <=> 3-Methylcrotonyl-CoA + Acetyl-CoA (R08095, EC 2.3.1.16). Catalysed by acetyl-CoA acyltransferase: fadI, fadA.
cis-2-Methyl-5-isopropylhexa-2,5-dienoyl-CoA => 3-Hydroxy-2,6-dimethyl-5-methylene-heptanoyl-CoA. cis-2-Methyl-5-isopropylhexa-2,5-dienoyl-CoA + H2O <=> 3-Hydroxy-2,6-dimethyl-5-methylene-heptanoyl-CoA (R06411, EC 4.2.1.17). Catalysed by enoyl-CoA hydratase: ELK40_10655; 3-hydroxyacyl-CoA dehydrogenase / enoyl-CoA hydratase / 3-hydroxybutyryl-CoA epimerase: fadJ; 3-hydroxyacyl-CoA dehydrogenase / enoyl-CoA hydratase / 3-hydroxybutyryl-CoA epimerase / enoyl-CoA isomerase: fadB.
trans-2-Methyl-5-isopropylhexa-2,5-dienoyl-CoA => 3-Hydroxy-2,6-dimethyl-5-methylene-heptanoyl-CoA. trans-2-Methyl-5-isopropylhexa-2,5-dienoyl-CoA + H2O <=> 3-Hydroxy-2,6-dimethyl-5-methylene-heptanoyl-CoA (R06412, EC 4.2.1.17). Catalysed by enoyl-CoA hydratase: ELK40_10655; 3-hydroxyacyl-CoA dehydrogenase / enoyl-CoA hydratase / 3-hydroxybutyryl-CoA epimerase: fadJ; 3-hydroxyacyl-CoA dehydrogenase / enoyl-CoA hydratase / 3-hydroxybutyryl-CoA epimerase / enoyl-CoA isomerase: fadB.
Nerol => cis-Citral. Nerol + NADP+ <=> cis-Citral + NADPH + H+ (R08083, EC 1.1.1.183). Catalysed by alcohol/geraniol dehydrogenase (NADP+): ELK40_20220.

Compounds on the reference map, across all species
Acetyl-CoA; 2-Methylpropanoyl-CoA; (+)-Camphor; (-)-Camphor; 3-(4-Methylpent-3-en-1-yl)pent-2-enedioyl-CoA; Geranial; Geraniol; Geranoyl-CoA; alpha-Pinene-oxide; 5-Oxo-1,2-campholide; (+)-Bornane-2,5-dione; 3-Methylcrotonyl-CoA; (+)-exo-5-Hydroxycamphor; (Z)-2-Methyl-5-isopropylhexa-2,5-dienal; 3-Hydroxy-3-(4-methylpent-3-en-1-yl)glutaryl-CoA; [(1R)-2,2,3-Trimethyl-5-oxocyclopent-3-enyl]acetyl-CoA; cis-Citral; (R)-(+)-Citronellal; beta-Citronellol; Nerol; alpha-Pinene; Pinocarvone; (S)-(-)-Citronellal; (-)-Citronellol; Myrtenol; Myrtenal; Myrtenic acid; Pinocarveol; trans-2-Methyl-5-isopropylhexa-2,5-dienal; trans-2-Methyl-5-isopropylhexa-2,5-dienoic acid; cis-2-Methyl-5-isopropylhexa-2,5-dienoic acid; trans-2-Methyl-5-isopropylhexa-2,5-dienoyl-CoA; cis-2-Methyl-5-isopropylhexa-2,5-dienoyl-CoA; 3-Hydroxy-2,6-dimethyl-5-methylene-heptanoyl-CoA; 2,6-Dimethyl-5-methylene-3-oxo-heptanoyl-CoA; 3-Isopropylbut-3-enoyl-CoA; 3-Isopropyl-3-butenoic acid; Geranic acid; Citronellate; Citronellyl-CoA; trans-Geranyl-CoA; 7-Methyl-3-oxo-6-octenoyl-CoA; (2E)-5-Methylhexa-2,4-dienoyl-CoA; 3-Hydroxy-5-methylhex-4-enoyl-CoA; 5-Methylhex-4-enoyl-CoA; 5-Methyl-3-oxo-4-hexenoyl-CoA; [(1R)-2,2,3-Trimethyl-5-oxocyclopent-3-enyl]acetate; Bornane-2,6-dione; [(2R)-3,3,4-Trimethyl-6-oxo-3,6-dihydro-1H-pyran-2-yl]acetyl-CoA; (+)-6-exo-Hydroxycamphor; (+)-6-endo-Hydroxycamphor; [(1S)-4-Hydroxy-2,2,3-trimethylcyclopent-3-enyl]acetate; (-)-Bornane-2,5-dione; (-)-5-Oxo-1,2-campholide; (-)-3-exo-Hydroxycamphor

Related pathways
Valine, leucine and isoleucine degradation
